De Novo Triacylglycerol Biosynthesis TG(20:0/16:1(9Z)/14:1(9Z)) (PW170670)

Organism: Rattus norvegicus
Category: Metabolic
Propagated by homology from PW019922

Summary
A triglyceride (TG, triacylglycerol, TAG, or triacylglyceride) is an ester derived from glycerol and three fatty acids. Triglycerides are the main constituents of body fat in humans and other animals, as well as vegetable fat. They are also present in the blood to enable the bidirectional transference of adipose fat and blood glucose from the liver, and are a major component of human skin oils. (Wikipedia) De novo biosynthesis of triglycerides is also known as the phosphatidic acid pathway, and it is mainly associated with the liver and adipose tissue. All membrane-localized enzymes are coloured dark green in the image. First, dihydroxyacetone phosphate (or glycerone phosphate) from glycolysis is used by the cytosolic enzyme glycerol-3-phosphate dehydrogenase [NAD(+)] to synthesize sn-glycerol 3-phosphate. Second, the mitochondrial outer membrane enzyme glycerol-3-phosphate acyltransferase esterifies an acyl-group to the sn-1 position of sn-glycerol 3-phosphate to form 1-acyl-sn-glycerol 3-phosphate (lysophosphatidic acid or LPA). The next three steps are localized to the endoplasmic reticulum membrane. The enzyme 1-acyl-sn-glycerol-3-phosphate acyltransferase converts LPA into phosphatidic acid (1,2-diacyl-sn-glycerol 3-phosphate) by esterifying an acyl-group to the sn-2 position of the glycerol backbone. Next, magnesium-dependent phosphatidate phosphatase catalyzes the conversion of phosphatidic acid into diacylglycerol. Last, the enzyme diacylglycerol O-acyltransferase synthesizes triacylglycerol from diacylglycerol and a fatty acyl-CoA.

Reactions among these elements
1. Dihydroxyacetone phosphate + NADH => Glycerol 3-phosphate + NAD; catalysed by Glycerol-3-phosphate dehydrogenase [NAD(+)], cytoplasmic
2. Eicosanoyl-CoA + Glycerol 3-phosphate => Coenzyme A + LysoPA(20:0/0:0); catalysed by Glycerol-3-phosphate acyltransferase (Gpat2)
3. LysoPA(20:0/0:0) + Palmitoleyl-CoA => Coenzyme A + PA(20:0/16:1(9Z)); catalysed by 1-Acyl-sn-glycerol-3-phosphate acyltransferase
4. PA(20:0/16:1(9Z)) + Water => DG(20:0/16:1(9Z)/0:0) + Phosphate; catalysed by Phosphatidate phosphatase
5. DG(20:0/16:1(9Z)/0:0) + Myristoleoyl-CoA => TG(20:0/16:1(9Z)/14:1(9Z)) + Coenzyme A; catalysed by Diacylglycerol O-acyltransferase

Proteins
Glycerol-3-phosphate dehydrogenase [NAD(+)], cytoplasmic (Gpd1, Q5I0F4)

Metabolites
Coenzyme A; DG(20:0/16:1(9Z)/0:0); Dihydroxyacetone phosphate; Eicosanoyl-CoA; Glycerol 3-phosphate; Hydrogen Ion; LysoPA(20:0/0:0); Myristoleoyl-CoA; NAD; NADH; PA(20:0/16:1(9Z)); Palmitoleyl-CoA; Phosphate; TG(20:0/16:1(9Z)/14:1(9Z)); Water